# Cardiolipin Biosynthesis CL(18:3(6Z,9Z,12Z)/20:1(11Z)/20:1(11Z)/20:1(11Z)) (SMP0082086, PW083102)

Organism: Arabidopsis thaliana
Category: Metabolic

## Summary
Cardiolipin (CL) is an important component of the inner mitochondrial membrane, and it is essential for the optimal function of numerous enzymes that are involved in mitochondrial energy metabolism (Wikipedia). Cardiolipin biosynthesis occurs mainly in the mitochondria. All membrane-localized enzymes are coloured dark green in the image. First, dihydroxyacetone phosphate (or glycerone phosphate) from glycolysis is used by the chloroplastic enzyme glycerol-3-phosphate dehydrogenase [NAD(+)] to synthesize sn-glycerol 3-phosphate. Second, the mitochondrial enzyme glycerol-3-phosphate acyltransferase esterifies an acyl-group to the sn-1 position of sn-glycerol 3-phosphate to form 1-acyl-sn-glycerol 3-phosphate (lysophosphatidic acid or LPA). Third, the enzyme 1-acyl-sn-glycerol-3-phosphate acyltransferase converts LPA into phosphatidic acid (PA or 1,2-diacyl-sn-glycerol 3-phosphate) by esterifying an acyl-group to the sn-2 position of the glycerol backbone. PA is then transferred to the inner mitochondrial membrane to continue cardiolipin synthesis. Fourth, magnesium-dependent phosphatidate cytidylyltransferase catalyzes the conversion of PA into CDP-diacylglycerol. Fifth, CDP-diacylglycerol--glycerol-3-phosphate 3-phosphatidyltransferase synthesizes phosphatidylglycerophosphate (PGP). Sixth, phosphatidylglycerophosphatase and protein-tyrosine phosphatase dephosphorylates PGP to form phosphatidylglycerol (PG). Last, cardiolipin synthase catalyzes the synthesis of cardiolipin by transferring a phosphatidyl group from a second CDP-diacylglycerol to PG. It requires a divalent metal cation cofactor.

## Proteins
Cardiolipin synthase (CMP-forming), mitochondrial (CLS, Q93YW7); Phosphatidate cytidylyltransferase 1 (CDS1, O04928); 1-acyl-sn-glycerol-3-phosphate acyltransferase 3 (LPAT3, Q9SYC8); Putative dual specificity protein phosphatase DSP8 (AT2G35680, Q9ZQP1); glycerol-3-phosphate acyltransferase 1 (GPAT1, Q9SHJ5); CDP-diacylglycerol--glycerol-3-phosphate 3-phosphatidyltransferase 1, chloroplastic (PGP1, O80952); Glycerol-3-phosphate dehydrogenase [NAD(+)] 1, chloroplastic (DHAPRD, Q9SCX9)

## Metabolites
CDP-DG(18:3(6Z,9Z,12Z)/20:1(11Z)); CDP-DG(20:1(11Z)/20:1(11Z)); CL(18:3(6Z,9Z,12Z)/20:1(11Z)/20:1(11Z)/20:1(11Z)); Coenzyme A; Cytidine monophosphate; Cytidine triphosphate; Dihydroxyacetone phosphate; Glycerol 3-phosphate; Gondoyl-CoA; Hydrogen Ion; LPA(18:3(6Z,9Z,12Z)/0:0); NAD; NADH; PA(18:3(6Z,9Z,12Z)/20:1(11Z)); PG(18:3(6Z,9Z,12Z)/20:1(11Z)); PGP(18:3(6Z,9Z,12Z)/20:1(11Z)); Phosphate; Pyrophosphate; Water; gamma-Linolenoyl-CoA

## Reactions and transport
1. NADH + Dihydroxyacetone phosphate + Hydrogen Ion => NAD + Glycerol 3-phosphate; catalyst: Glycerol-3-phosphate dehydrogenase [NAD(+)], chloroplastic (DHAPRD)
2. gamma-Linolenoyl-CoA + Glycerol 3-phosphate => Coenzyme A + LPA(18:3(6Z,9Z,12Z)/0:0); catalyst: glycerol-3-phosphate acyltransferase 1 (GPAT1)
3. Gondoyl-CoA + LPA(18:3(6Z,9Z,12Z)/0:0) => Coenzyme A + PA(18:3(6Z,9Z,12Z)/20:1(11Z)); catalyst: 1-acyl-sn-glycerol-3-phosphate acyltransferase 3 (LPAT3)
4. Transport: PA(18:3(6Z,9Z,12Z)/20:1(11Z)) [Mitochondrial Outer Membrane] => PA(18:3(6Z,9Z,12Z)/20:1(11Z)) [Mitochondrial Inner Membrane]
5. Cytidine triphosphate + PA(18:3(6Z,9Z,12Z)/20:1(11Z)) => CDP-DG(18:3(6Z,9Z,12Z)/20:1(11Z)) + Pyrophosphate; catalyst: Phosphatidate cytidylyltransferase 1 (CDS1); EC 2.7.7.41
6. CDP-DG(18:3(6Z,9Z,12Z)/20:1(11Z)) + Glycerol 3-phosphate => Cytidine monophosphate + PGP(18:3(6Z,9Z,12Z)/20:1(11Z)); catalyst: CDP-diacylglycerol--glycerol-3-phosphate 3-phosphatidyltransferase 1, chloroplastic (PGP1); EC 2.7.8.5
7. Water + PGP(18:3(6Z,9Z,12Z)/20:1(11Z)) => PG(18:3(6Z,9Z,12Z)/20:1(11Z)) + Phosphate; catalyst: Putative dual specificity protein phosphatase DSP8 (AT2G35680)
8. CDP-DG(20:1(11Z)/20:1(11Z)) + PG(18:3(6Z,9Z,12Z)/20:1(11Z)) => CL(18:3(6Z,9Z,12Z)/20:1(11Z)/20:1(11Z)/20:1(11Z)) + Cytidine monophosphate; catalyst: Cardiolipin synthase (CMP-forming), mitochondrial (CLS)

## Linked pathways
Glycolysis via Dihydroxyacetone phosphate